Glutamate metabolism in Saccharomyces cerevisiae S288C
Subsystem of Results_151015_negative_control_0.25_iMM904_NADcorrected_1127_FTHFLm_YPD_g_m_n_c (tlawrence3/Tasmanian-Devil), a genome-scale metabolic model of Saccharomyces cerevisiae S288C. It holds 5 reactions and 3 genes.
The model file names no subsystems; reactions are grouped by the subsystem or pathway that their identifiers have in BiGG, VMH, KEGG or MetaCyc, so a group may be only a fragment of its pathway.

- 1 Pyrroline 5 carboxylate => L_Glutamate in the mitochondrion. 1 pyrroline 5 carboxylate dehydrogenase  mitochondrial (EC 1.2.1.88, 1.5.1.12), no gene assigned.
- L_Glutamate => L_Glutamine in the cytosol. Glutamine synthetase (EC 6.3.1.2), encoded by GLN1.
- L_Glutamine => L_Glutamate in the cytosol. Glutaminase (EC 1.4.1.13, 1.4.7.1, 3.5.1.2), no gene assigned.
- L_Glutamate => 4_Aminobutanoate + CO2 in the cytosol. Glutamate Decarboxylase (EC 4.1.1.15), encoded by GAD1.
- L_Glutamate => 2_Oxoglutarate in the cytosol. Glutamate dehydrogenase  NAD (EC 1.4.1.2, 1.4.1.3, 1.4.1.4), encoded by GDH2.

Genes: GLN1, GAD1, GDH2